Cryptococcus_gattii_wm276_gca_000185945.ASM18594v1-O--164.20841096253662 (zoey-rw/soil_microbe_GEMs): Pantothenate and CoA biosynthesis
Organism: Cryptococcus gattii WM276
5 reactions and 4 genes.
The model file names no subsystems; reactions are grouped by the subsystem or pathway that their identifiers have in BiGG, VMH, KEGG or MetaCyc, so a group may be only a fragment of its pathway.

reaction | equation | compartment | EC | gene rule | PMID
ATP:pantothenate 4'-phosphotransferase (2.7.1.33) | ATP(4-) + (R)-pantothenate => (R)-4'-phosphonatopantothenate(3-) + ADP(3-) + H+ | cytosol | 2.7.1.33 | ADV21270 | -
(R)-4'-phosphopantothenate:L-cysteine ligase (6.3.2.5) | (R)-4'-phosphonatopantothenate(3-) + CTP(4-) + L-cysteine zwitterion => N-[(R)-4-phosphonatopantothenoyl]-L-cysteinate(3-) + CMP(2-) + H+ + diphosphate(3-) | cytosol | 6.3.2.5 | - | -
N-[(R)-4'-Phosphopantothenoyl]-L-cysteine carboxy-lyase (4.1.1.36) | N-[(R)-4-phosphonatopantothenoyl]-L-cysteinate(3-) + H+ => CO2 + D-pantetheine 4'-phosphate(2-) | cytosol | 4.1.1.36 | ADV24669 | -
ATP:pantetheine-4'-phosphate adenylyltransferase (2.7.7.3) | ATP(4-) + H+ + D-pantetheine 4'-phosphate(2-) => 3'-dephospho-CoA(2-) + diphosphate(3-) | cytosol | 2.7.7.3 | ADV20453 | -
ATP:dephospho-CoA 3'-phosphotransferase (2.7.1.24) | ATP(4-) + 3'-dephospho-CoA(2-) => ADP(3-) + coenzyme A(4-) + H+ | cytosol | 2.7.1.24 | ADV21137 | -